Skeletal Muscle ['T1(81439)'] (ACabbia/tissueModels-distance): Transport, extracellular (part 2 of 4)
Organism: an organism or community that the file does not name
607 reactions and 146 genes.
The model file names no subsystems; reactions are grouped by the subsystem or pathway that their identifiers have in BiGG, VMH, KEGG or MetaCyc, so a group may be only a fragment of its pathway.

140. L-homoserine via sodium symport (HOMt4)
   L-homoserine [extracellular space] + sodium(1+) [extracellular space] -> L-homoserine [cytoplasm] + sodium(1+) [cytoplasm]
   Genes: HGNC:11057 or HGNC:11060 or HGNC:11061

141. Y+LAT2 Utilized transport (r1685)
   glycine [extracellular space] + L-homoserine [cytoplasm] + sodium(1+) [extracellular space] -> glycine [cytoplasm] + L-homoserine [extracellular space] + sodium(1+) [cytoplasm]
   Genes: HGNC:11064

142. Y+LAT2 Utilized transport (r1852)
   glycine [cytoplasm] + sodium(1+) [extracellular space] + L-valine [extracellular space] -> glycine [extracellular space] + sodium(1+) [cytoplasm] + L-valine [cytoplasm]
   Genes: HGNC:11064

143. Y+LAT2 Utilized transport (r1683)
   glycine [extracellular space] + sodium(1+) [extracellular space] + L-valine [cytoplasm] -> glycine [cytoplasm] + sodium(1+) [cytoplasm] + L-valine [extracellular space]
   Genes: HGNC:11064

144. Y+LAT2 Utilized transport (r1867)
   glycine [cytoplasm] + sodium(1+) [extracellular space] + L-threonine [extracellular space] -> glycine [extracellular space] + sodium(1+) [cytoplasm] + L-threonine [cytoplasm]
   Genes: HGNC:11064

145. Y+LAT2 Utilized transport (r1684)
   glycine [extracellular space] + sodium(1+) [extracellular space] + L-threonine [cytoplasm] -> glycine [cytoplasm] + sodium(1+) [cytoplasm] + L-threonine [extracellular space]
   Genes: HGNC:11064

146. Y+LAT2 Utilized transport (r1882)
   glycine [cytoplasm] + L-homoserine [extracellular space] + sodium(1+) [extracellular space] -> glycine [extracellular space] + L-homoserine [cytoplasm] + sodium(1+) [cytoplasm]
   Genes: HGNC:11064

147. Y+LAT2 Utilized transport (r1912)
   glycine [extracellular space] + L-lysinium(1+) [cytoplasm] + sodium(1+) [extracellular space] -> glycine [cytoplasm] + L-lysinium(1+) [extracellular space] + sodium(1+) [cytoplasm]
   Genes: HGNC:11064

148. Y+LAT2 Utilized transport (r1666)
   L-citrulline [cytoplasm] + L-lysinium(1+) [extracellular space] <-> L-citrulline [extracellular space] + L-lysinium(1+) [cytoplasm]
   Genes: HGNC:11064

149. Y+LAT2 Utilized transport (r1671)
   L-citrulline [cytoplasm] + L-histidine [extracellular space] <-> L-citrulline [extracellular space] + L-histidine [cytoplasm]
   Genes: HGNC:11064

150. Y+LAT2 Utilized transport (r1670)
   L-histidine [cytoplasm] + ornithine [extracellular space] <-> L-histidine [extracellular space] + ornithine [cytoplasm]
   Genes: HGNC:11064

151. L-histidine transport via diffusion (extracellular to cytosol) (HIStiDF)
   L-histidine [extracellular space] -> L-histidine [cytoplasm]
   Genes: HGNC:14679

152. Y+LAT2 Utilized transport (r1915)
   glycine [extracellular space] + L-histidine [cytoplasm] + sodium(1+) [extracellular space] -> glycine [cytoplasm] + L-histidine [extracellular space] + sodium(1+) [cytoplasm]
   Genes: HGNC:11064

153. 4-aminobutyrate reversible transport in via sodium symport (1:2) (ABUTt4_2_r)
   gamma-aminobutyric acid [extracellular space] + 2 sodium(1+) [extracellular space] <-> gamma-aminobutyric acid [cytoplasm] + 2 sodium(1+) [cytoplasm]
   Genes: HGNC:11042 or HGNC:11044 or HGNC:11045 or HGNC:11046

154. 4-aminobutyrate reversible transport in via proton symport (ABUTt2r)
   gamma-aminobutyric acid [extracellular space] + H+ [extracellular space] <-> gamma-aminobutyric acid [cytoplasm] + H+ [cytoplasm]
   Genes: HGNC:18761

155. GABA transport by BGT (GABABGTtc)
   gamma-aminobutyric acid [extracellular space] + chloride [extracellular space] + sodium(1+) [extracellular space] <-> gamma-aminobutyric acid [cytoplasm] + chloride [cytoplasm] + sodium(1+) [cytoplasm]
   Genes: HGNC:11045

156. K+-Cl- cotransporter (NH4+) (KCC2t)
   chloride [extracellular space] + ammonium [extracellular space] <-> chloride [cytoplasm] + ammonium [cytoplasm]
   Genes: HGNC:10913 or HGNC:10914 or HGNC:10915

157. K+-Cl- cotransport (KCCt)
   chloride [extracellular space] + potassium(1+) [extracellular space] <-> chloride [cytoplasm] + potassium(1+) [cytoplasm]
   Genes: HGNC:10913 or HGNC:10914 or HGNC:10915 or HGNC:13818

158. Na+-K+-Cl- cotransport (NH4+) (NKCC2t)
   2 chloride [extracellular space] + sodium(1+) [extracellular space] + ammonium [extracellular space] <-> 2 chloride [cytoplasm] + sodium(1+) [cytoplasm] + ammonium [cytoplasm]
   Genes: HGNC:10910 or HGNC:10911

159. Na+-K+-Cl- cotransport (NKCCt)
   2 chloride [extracellular space] + potassium(1+) [extracellular space] + sodium(1+) [extracellular space] <-> 2 chloride [cytoplasm] + potassium(1+) [cytoplasm] + sodium(1+) [cytoplasm]
   Genes: HGNC:10910 or HGNC:10911

160. D-aspartate transport via Na, H symport and K antiport (ASPDt6)
   D-aspartate(1-) [extracellular space] + H+ [extracellular space] + potassium(1+) [cytoplasm] + 3 sodium(1+) [extracellular space] -> D-aspartate(1-) [cytoplasm] + H+ [cytoplasm] + potassium(1+) [extracellular space] + 3 sodium(1+) [cytoplasm]
   Genes: HGNC:10939 or HGNC:10940 or HGNC:10941 or HGNC:10944 or HGNC:10945

161. D-aspartate transport, extracellular (ASPDTDe)
   D-aspartate(1-) [cytoplasm] <-> D-aspartate(1-) [extracellular space]

162. Na+/K+ exchanging ATPase (NaKt), EC 3.6.3.9
   ATP(4-) [cytoplasm] + H2O [cytoplasm] + potassium(1+) [extracellular space] + sodium(1+) [cytoplasm] -> ADP(3-) [cytoplasm] + H+ [cytoplasm] + potassium(1+) [cytoplasm] + sodium(1+) [extracellular space] + phosphate [cytoplasm]
   Genes: (HGNC:14073 and HGNC:804) or (HGNC:14073 and HGNC:808) or (HGNC:799 and HGNC:804) or (HGNC:799 and HGNC:805) or (HGNC:799 and HGNC:806) or (HGNC:799 and HGNC:808) or (HGNC:800 and HGNC:804) or (HGNC:800 and HGNC:805) or (HGNC:800 and HGNC:808) or (HGNC:801 and HGNC:804) or (HGNC:801 and HGNC:805)

163. L-aspartate transport via Na, H symport and K antiport (ASPt6)
   L-aspartate(1-) [extracellular space] + H+ [extracellular space] + potassium(1+) [cytoplasm] + 3 sodium(1+) [extracellular space] -> L-aspartate(1-) [cytoplasm] + H+ [cytoplasm] + potassium(1+) [extracellular space] + 3 sodium(1+) [cytoplasm]
   Genes: HGNC:10939 or HGNC:10940 or HGNC:10941 or HGNC:10944 or HGNC:10945

164. Na+/Ca2+-K+ exchange (NCKt)
   calcium(2+) [extracellular space] + potassium(1+) [extracellular space] + 4 sodium(1+) [cytoplasm] <-> calcium(2+) [cytoplasm] + potassium(1+) [cytoplasm] + 4 sodium(1+) [extracellular space]
   Genes: HGNC:10975 or HGNC:10976 or HGNC:10977 or HGNC:10978

165. Ca ATPase (CAATPS)
   ATP(4-) [cytoplasm] + calcium(2+) [cytoplasm] + H2O [cytoplasm] -> ADP(3-) [cytoplasm] + calcium(2+) [extracellular space] + H+ [extracellular space] + phosphate [cytoplasm]
   Genes: HGNC:814 or HGNC:815 or HGNC:816 or HGNC:817

166. Glutamate transport via Na, H symport and K antiport (GLUt6)
   L-glutamate(1-) [extracellular space] + H+ [extracellular space] + potassium(1+) [cytoplasm] + 3 sodium(1+) [extracellular space] -> L-glutamate(1-) [cytoplasm] + H+ [cytoplasm] + potassium(1+) [extracellular space] + 3 sodium(1+) [cytoplasm]
   Genes: HGNC:10939 or HGNC:10940 or HGNC:10941 or HGNC:10944 or HGNC:10945

167. L-cystine/L-glutamate exchanger (CYSTGLUex)
   L-cystine [extracellular space] + L-glutamate(1-) [cytoplasm] -> L-cystine [cytoplasm] + L-glutamate(1-) [extracellular space]
   Genes: HGNC:11026 and HGNC:11059

168. glutamate intake by system ASCT-1 transporter (GLUPROASCT1)
   L-glutamate(1-) [extracellular space] + sodium(1+) [extracellular space] + L-proline [cytoplasm] -> L-glutamate(1-) [cytoplasm] + sodium(1+) [cytoplasm] + L-proline [extracellular space]
   Genes: HGNC:10942

169. L-glutamate secretion via secretory vesicle (ATP driven) (GLUVESSEC), EC 3.6.3.21
   ATP(4-) [cytoplasm] + L-glutamate(1-) [cytoplasm] + H2O [cytoplasm] -> ADP(3-) [cytoplasm] + L-glutamate(1-) [extracellular space] + H+ [cytoplasm] + phosphate [cytoplasm]
   Genes: HGNC:16703 or HGNC:16704 or HGNC:20151

170. Orotate-Glutamate Antiport (OROTGLUt)
   L-glutamate(1-) [cytoplasm] + orotate [extracellular space] <-> L-glutamate(1-) [extracellular space] + orotate [cytoplasm]
   Genes: HGNC:10971

171. Postulated transport reaction (r0839)
   orotate [extracellular space] <-> orotate [cytoplasm]

172. AKG transport via sodium symport (AKGt4_3)
   2-oxoglutarate(2-) [extracellular space] + 3 sodium(1+) [extracellular space] <-> 2-oxoglutarate(2-) [cytoplasm] + 3 sodium(1+) [cytoplasm]
   Genes: HGNC:14430

173. Major Facilitator(MFS) TCDB:2.A.1.13.1 (r2104)
   acetoacetate [cytoplasm] + 2-oxoglutarate(2-) [extracellular space] <-> acetoacetate [extracellular space] + 2-oxoglutarate(2-) [cytoplasm]

174. acetoacetate transport via proton symport (ACACt2)
   acetoacetate [extracellular space] + H+ [extracellular space] <-> acetoacetate [cytoplasm] + H+ [cytoplasm]
   Genes: HGNC:10922 or HGNC:10928

175. Major Facilitator(MFS) TCDB:2.A.1.13.1 (r2079)
   acetoacetate [cytoplasm] + pyruvate [extracellular space] <-> acetoacetate [extracellular space] + pyruvate [cytoplasm]
   Genes: HGNC:10922

176. Major Facilitator(MFS) TCDB:2.A.1.13.1 (r2080)
   acetate [extracellular space] + acetoacetate [cytoplasm] <-> acetate [cytoplasm] + acetoacetate [extracellular space]
   Genes: HGNC:10922

177. Major Facilitator(MFS) TCDB:2.A.1.13.1 (r2087)
   2-hydroxybutyric acid [cytoplasm] + acetate [extracellular space] <-> 2-hydroxybutyric acid [extracellular space] + acetate [cytoplasm]
   Genes: HGNC:10922

178. 2-hydroxybutyrate cotransport with proton (2HBt2)
   2-hydroxybutyric acid [extracellular space] + H+ [extracellular space] <-> 2-hydroxybutyric acid [cytoplasm] + H+ [cytoplasm]
   Genes: HGNC:10922 or HGNC:10924 or HGNC:10928

179. Major Facilitator(MFS) TCDB:2.A.1.13.1 (r2085)
   2-hydroxybutyric acid [extracellular space] + acetoacetate [cytoplasm] <-> 2-hydroxybutyric acid [cytoplasm] + acetoacetate [extracellular space]
   Genes: HGNC:10922

180. Major Facilitator(MFS) TCDB:2.A.1.13.1 (r2086)
   2-hydroxybutyric acid [cytoplasm] + pyruvate [extracellular space] <-> 2-hydroxybutyric acid [extracellular space] + pyruvate [cytoplasm]
   Genes: HGNC:10922

181. Major Facilitator(MFS) TCDB:2.A.1.13.1 (r2088)
   2-hydroxybutyric acid [cytoplasm] + formate [extracellular space] <-> 2-hydroxybutyric acid [extracellular space] + formate [cytoplasm]
   Genes: HGNC:10922

182. Major Facilitator(MFS) TCDB:2.A.1.13.1 (r2089)
   2-hydroxybutyric acid [cytoplasm] + propionate [extracellular space] <-> 2-hydroxybutyric acid [extracellular space] + propionate [cytoplasm]
   Genes: HGNC:10922

183. Major Facilitator(MFS) TCDB:2.A.1.13.1 (r2090)
   2-hydroxybutyric acid [cytoplasm] + (S)-lactate [extracellular space] <-> 2-hydroxybutyric acid [extracellular space] + (S)-lactate [cytoplasm]
   Genes: HGNC:10922

184. Major Facilitator(MFS) TCDB:2.A.1.13.1 (r2091)
   2-hydroxybutyric acid [cytoplasm] + butyrate [extracellular space] <-> 2-hydroxybutyric acid [extracellular space] + butyrate [cytoplasm]
   Genes: HGNC:10922

185. Major Facilitator(MFS) TCDB:2.A.1.13.1 (r2133)
   2-hydroxybutyric acid [cytoplasm] + (R)-3-hydroxybutyrate [extracellular space] <-> 2-hydroxybutyric acid [extracellular space] + (R)-3-hydroxybutyrate [cytoplasm]
   Genes: HGNC:10922

186. Major Facilitator(MFS) TCDB:2.A.1.13.1 (r2100)
   (R)-3-hydroxybutyrate [cytoplasm] + pyruvate [extracellular space] <-> (R)-3-hydroxybutyrate [extracellular space] + pyruvate [cytoplasm]
   Genes: HGNC:10922

187. Major Facilitator(MFS) TCDB:2.A.1.13.1 (r2115)
   acetate [extracellular space] + (R)-3-hydroxybutyrate [cytoplasm] <-> acetate [cytoplasm] + (R)-3-hydroxybutyrate [extracellular space]
   Genes: HGNC:10922

188. Major Facilitator(MFS) TCDB:2.A.1.13.1 (r2094)
   acetate [cytoplasm] + pyruvate [extracellular space] <-> acetate [extracellular space] + pyruvate [cytoplasm]
   Genes: HGNC:10922

189. Major Facilitator(MFS) TCDB:2.A.1.13.1 (r2110)
   acetate [extracellular space] + formate [cytoplasm] <-> acetate [cytoplasm] + formate [extracellular space]
   Genes: HGNC:10922

190. Major Facilitator(MFS) TCDB:2.A.1.13.1 (r2111)
   acetate [extracellular space] + propionate [cytoplasm] <-> acetate [cytoplasm] + propionate [extracellular space]
   Genes: HGNC:10922

191. Major Facilitator(MFS) TCDB:2.A.1.13.1 (r2112)
   acetate [extracellular space] + (S)-lactate [cytoplasm] <-> acetate [cytoplasm] + (S)-lactate [extracellular space]
   Genes: HGNC:10922

192. Major Facilitator(MFS) TCDB:2.A.1.13.1 (r2113)
   acetate [extracellular space] + butyrate [cytoplasm] <-> acetate [cytoplasm] + butyrate [extracellular space]
   Genes: HGNC:10922

193. Butyrate transport via proton symport, reversible (BUTt2r)
   butyrate [extracellular space] + H+ [extracellular space] <-> butyrate [cytoplasm] + H+ [cytoplasm]
   Genes: HGNC:10922

194. Major Facilitator(MFS) TCDB:2.A.1.13.1 (r2098)
   butyrate [cytoplasm] + pyruvate [extracellular space] <-> butyrate [extracellular space] + pyruvate [cytoplasm]
   Genes: HGNC:10922

195. Major Facilitator(MFS) TCDB:2.A.1.13.1 (r2118)
   butyrate [cytoplasm] + formate [extracellular space] <-> butyrate [extracellular space] + formate [cytoplasm]
   Genes: HGNC:10922

196. Major Facilitator(MFS) TCDB:2.A.1.13.1 (r2122)
   butyrate [cytoplasm] + propionate [extracellular space] <-> butyrate [extracellular space] + propionate [cytoplasm]
   Genes: HGNC:10922

197. Major Facilitator(MFS) TCDB:2.A.1.13.1 (r2125)
   acetoacetate [extracellular space] + butyrate [cytoplasm] <-> acetoacetate [cytoplasm] + butyrate [extracellular space]
   Genes: HGNC:10922

198. Major Facilitator(MFS) TCDB:2.A.1.13.1 (r2081)
   acetoacetate [cytoplasm] + formate [extracellular space] <-> acetoacetate [extracellular space] + formate [cytoplasm]
   Genes: HGNC:10922

199. Major Facilitator(MFS) TCDB:2.A.1.13.1 (r2082)
   acetoacetate [cytoplasm] + propionate [extracellular space] <-> acetoacetate [extracellular space] + propionate [cytoplasm]
   Genes: HGNC:10922

200. Major Facilitator(MFS) TCDB:2.A.1.13.1 (r2083)
   acetoacetate [cytoplasm] + (S)-lactate [extracellular space] <-> acetoacetate [extracellular space] + (S)-lactate [cytoplasm]
   Genes: HGNC:10922

201. Major Facilitator(MFS) TCDB:2.A.1.13.1 (r2126)
   acetoacetate [extracellular space] + (R)-3-hydroxybutyrate [cytoplasm] <-> acetoacetate [cytoplasm] + (R)-3-hydroxybutyrate [extracellular space]
   Genes: HGNC:10922

202. Major Facilitator(MFS) TCDB:2.A.1.13.1 (r2120)
   (R)-3-hydroxybutyrate [cytoplasm] + formate [extracellular space] <-> (R)-3-hydroxybutyrate [extracellular space] + formate [cytoplasm]
   Genes: HGNC:10922

203. Major Facilitator(MFS) TCDB:2.A.1.13.1 (r2124)
   (R)-3-hydroxybutyrate [cytoplasm] + propionate [extracellular space] <-> (R)-3-hydroxybutyrate [extracellular space] + propionate [cytoplasm]
   Genes: HGNC:10922

204. Major Facilitator(MFS) TCDB:2.A.1.13.1 (r2129)
   (R)-3-hydroxybutyrate [cytoplasm] + (S)-lactate [extracellular space] <-> (R)-3-hydroxybutyrate [extracellular space] + (S)-lactate [cytoplasm]
   Genes: HGNC:10922

205. Major Facilitator(MFS) TCDB:2.A.1.13.1 (r2131)
   (R)-3-hydroxybutyrate [cytoplasm] + butyrate [extracellular space] <-> (R)-3-hydroxybutyrate [extracellular space] + butyrate [cytoplasm]
   Genes: HGNC:10922

206. Major Facilitator(MFS) TCDB:2.A.1.13.1 (r2127)
   butyrate [cytoplasm] + (S)-lactate [extracellular space] <-> butyrate [extracellular space] + (S)-lactate [cytoplasm]
   Genes: HGNC:10922

207. L-lactate reversible transport via proton symport (L_LACt2r)
   H+ [extracellular space] + (S)-lactate [extracellular space] <-> H+ [cytoplasm] + (S)-lactate [cytoplasm]
   Genes: HGNC:10922 or HGNC:10924 or HGNC:10928 or HGNC:16270

208. Major Facilitator(MFS) TCDB:2.A.1.13.1 (r2097)
   (S)-lactate [cytoplasm] + pyruvate [extracellular space] <-> (S)-lactate [extracellular space] + pyruvate [cytoplasm]
   Genes: HGNC:10922

209. Major Facilitator(MFS) TCDB:2.A.1.13.1 (r2117)
   formate [extracellular space] + (S)-lactate [cytoplasm] <-> formate [cytoplasm] + (S)-lactate [extracellular space]
   Genes: HGNC:10922

210. Major Facilitator(MFS) TCDB:2.A.1.13.1 (r2095)
   formate [cytoplasm] + pyruvate [extracellular space] <-> formate [extracellular space] + pyruvate [cytoplasm]
   Genes: HGNC:10922

211. Major Facilitator(MFS) TCDB:2.A.1.13.1 (r2116)
   formate [extracellular space] + propionate [cytoplasm] <-> formate [cytoplasm] + propionate [extracellular space]
   Genes: HGNC:10922

212. Major Facilitator(MFS) TCDB:2.A.1.13.1 (r2096)
   propionate [cytoplasm] + pyruvate [extracellular space] <-> propionate [extracellular space] + pyruvate [cytoplasm]
   Genes: HGNC:10922

213. Major Facilitator(MFS) TCDB:2.A.1.13.1 (r2121)
   (S)-lactate [cytoplasm] + propionate [extracellular space] <-> (S)-lactate [extracellular space] + propionate [cytoplasm]
   Genes: HGNC:10922

214. pyruvate reversible transport via proton symport (PYRt2r)
   H+ [extracellular space] + pyruvate [extracellular space] <-> H+ [cytoplasm] + pyruvate [cytoplasm]
   Genes: HGNC:10922 or HGNC:10924 or HGNC:10928

215. L-ascorbate transport via proton symport (ASCBt4)
   L-ascorbate [extracellular space] + sodium(1+) [extracellular space] <-> L-ascorbate [cytoplasm] + sodium(1+) [cytoplasm]
   Genes: HGNC:10973 or HGNC:10974

216. L-ascorbate transport via facilitated diffusion (ASCBt)
   L-ascorbate [extracellular space] <-> L-ascorbate [cytoplasm]

217. citrate transport via sodium symport (CITt4_2)
   citrate(3-) [extracellular space] + 2 sodium(1+) [extracellular space] <-> citrate(3-) [cytoplasm] + 2 sodium(1+) [cytoplasm]
   Genes: HGNC:10917

218. Active transport (r1088)
   citrate(3-) [extracellular space] + H+ [extracellular space] <-> citrate(3-) [cytoplasm] + H+ [cytoplasm]

219. Creatine transport (sodium symport) (2:1) (CREATt4_2_r)
   creatine [extracellular space] + 2 sodium(1+) [extracellular space] <-> creatine [cytoplasm] + 2 sodium(1+) [cytoplasm]
   Genes: HGNC:11055

220. Neurotransmitter:Sodium Symporter (NSS) TCDB:2.A.22.3.4 (r0942)
   creatine [cytoplasm] <-> creatine [extracellular space]
   Genes: HGNC:11055

221. fatty acid electroneutral transport (FATP1t)
   palmitate [cytoplasm] + sodium(1+) [cytoplasm] <-> palmitate [extracellular space] + sodium(1+) [extracellular space]
   Genes: HGNC:10995 or HGNC:10997 or HGNC:10998

222. L-carnitine inward transport by Na+ symport (CRNtuNa)
   (R)-carnitine [extracellular space] + sodium(1+) [extracellular space] -> (R)-carnitine [cytoplasm] + sodium(1+) [cytoplasm]
   Genes: HGNC:10969

223. L-carnitine reversible transport (CRNt)
   (R)-carnitine [extracellular space] <-> (R)-carnitine [cytoplasm]
   Genes: HGNC:10969

224. fatty acid electroneutral transport (FATP2t)
   sodium(1+) [cytoplasm] + oleate [cytoplasm] <-> sodium(1+) [extracellular space] + oleate [extracellular space]
   Genes: HGNC:10995

225. fatty acid electroneutral transport (FATP3t)
   sodium(1+) [cytoplasm] + stearate [cytoplasm] <-> sodium(1+) [extracellular space] + stearate [extracellular space]
   Genes: HGNC:10995

226. fatty acid electroneutral transport (FATP4t)
   arachidate [cytoplasm] + sodium(1+) [cytoplasm] <-> arachidate [extracellular space] + sodium(1+) [extracellular space]
   Genes: HGNC:10999

227. arachidate transport by FAT (ARACHt)
   arachidate [extracellular space] -> arachidate [cytoplasm]

228. fatty acid electroneutral transport (FATP6t)
   all-cis-docosa-7,10,13,16-tetraenoic acid [cytoplasm] + sodium(1+) [cytoplasm] <-> all-cis-docosa-7,10,13,16-tetraenoic acid [extracellular space] + sodium(1+) [extracellular space]
   Genes: HGNC:10996 or HGNC:10999

229. fatty acid transport via diffusion (ADRNt)
   all-cis-docosa-7,10,13,16-tetraenoic acid [extracellular space] <-> all-cis-docosa-7,10,13,16-tetraenoic acid [cytoplasm]

230. fatty acid electroneutral transport (FATP7t)
   (4Z,7Z,10Z,13Z,16Z,19Z)-docosahexaenoate [cytoplasm] + sodium(1+) [cytoplasm] <-> (4Z,7Z,10Z,13Z,16Z,19Z)-docosahexaenoate [extracellular space] + sodium(1+) [extracellular space]
   Genes: HGNC:10996 or HGNC:10999

231. fatty acid transport via diffusion (CRVNCtr)
   (4Z,7Z,10Z,13Z,16Z,19Z)-docosahexaenoate [extracellular space] <-> (4Z,7Z,10Z,13Z,16Z,19Z)-docosahexaenoate [cytoplasm]

232. fatty acid electroneutral transport (FATP8t)
   lignocerate [cytoplasm] + sodium(1+) [cytoplasm] <-> lignocerate [extracellular space] + sodium(1+) [extracellular space]
   Genes: HGNC:10996 or HGNC:10999

233. lignocerate transport by FATP (LGNCFATPtc)
   ATP(4-) [cytoplasm] + coenzyme A(4-) [cytoplasm] + lignocerate [extracellular space] -> AMP(2-) [cytoplasm] + diphosphate(3-) [cytoplasm] + tetracosanoyl-CoA(4-) [cytoplasm]
   Genes: HGNC:10995 or HGNC:10996

234. fatty acid electroneutral transport (FATP9t)
   sodium(1+) [cytoplasm] + (15Z)-tetracosenoate [cytoplasm] <-> sodium(1+) [extracellular space] + (15Z)-tetracosenoate [extracellular space]
   Genes: HGNC:10996 or HGNC:10999

235. galactose transport via sodium symport (GALt4)
   D-galactose [extracellular space] + sodium(1+) [extracellular space] <-> D-galactose [cytoplasm] + sodium(1+) [cytoplasm]
   Genes: HGNC:11037 or HGNC:22146 or HGNC:23155

236. galactose transport (uniport) (GALt1r)
   D-galactose [extracellular space] <-> D-galactose [cytoplasm]
   Genes: HGNC:11005 or HGNC:11006 or HGNC:11007 or HGNC:13444 or HGNC:13812

237. D-galactose transport  via proton symport (GALt2_2)
   D-galactose [extracellular space] + 2 H+ [extracellular space] <-> D-galactose [cytoplasm] + 2 H+ [cytoplasm]
   Genes: HGNC:11036

238. glucose transport via sodium symport (GLCt4)
   D-glucopyranose [extracellular space] + sodium(1+) [extracellular space] <-> D-glucopyranose [cytoplasm] + sodium(1+) [cytoplasm]
   Genes: HGNC:11037 or HGNC:11038 or HGNC:22146 or HGNC:23091 or HGNC:23155 or HGNC:28750

239. D-glucose transport in via proton symport (GLCt2_2)
   D-glucopyranose [extracellular space] + 2 H+ [extracellular space] <-> D-glucopyranose [cytoplasm] + 2 H+ [cytoplasm]
   Genes: HGNC:11036

240. inositol transport via sodium symport (INSTt4)
   myo-inositol [extracellular space] + sodium(1+) [extracellular space] <-> myo-inositol [cytoplasm] + sodium(1+) [cytoplasm]
   Genes: HGNC:11038

241. D-mannose transport via sodium cotransport (MANt4)
   D-mannose [extracellular space] + sodium(1+) [extracellular space] <-> D-mannose [cytoplasm] + sodium(1+) [cytoplasm]
   Genes: HGNC:22146 or HGNC:23155

242. mannose transport (uniport) (MANt1r)
   D-mannose [extracellular space] <-> D-mannose [cytoplasm]
   Genes: HGNC:11005 or HGNC:11006 or HGNC:11007

243. sodium transport (uniport) (NAt)
   sodium(1+) [extracellular space] <-> sodium(1+) [cytoplasm]
   Genes: HGNC:11036 or HGNC:11038 or HGNC:11040

244. Norepinephrine reversible transport in via sodium symport (1:2) (NRPPHRt4_2_r)
   2 sodium(1+) [extracellular space] + noradrenaline [extracellular space] <-> 2 sodium(1+) [cytoplasm] + noradrenaline [cytoplasm]
   Genes: HGNC:11048 or HGNC:11049

245. sulfate transport via sodium symport (SO4t4_2)
   2 sodium(1+) [extracellular space] + sulfate [extracellular space] <-> 2 sodium(1+) [cytoplasm] + sulfate [cytoplasm]
   Genes: HGNC:15827

246. succinate transport via sodium symport (SUCCt4_2)
   2 sodium(1+) [extracellular space] + succinate(2-) [extracellular space] <-> 2 sodium(1+) [cytoplasm] + succinate(2-) [cytoplasm]
   Genes: HGNC:10917

247. taurine transport (sodium symport) (2:1) (TAURt4_2_r)
   2 sodium(1+) [extracellular space] + taurine [extracellular space] <-> 2 sodium(1+) [cytoplasm] + taurine [cytoplasm]
   Genes: HGNC:11052

248. Active transport (r0974)
   sodium(1+) [extracellular space] + pantothenic acid [extracellular space] <-> sodium(1+) [cytoplasm] + pantothenic acid [cytoplasm]

249. bicarbonate transport (Na/HCO3 cotransport) (HCO3_NAt)
   hydrogencarbonate [extracellular space] + sodium(1+) [extracellular space] <-> hydrogencarbonate [cytoplasm] + sodium(1+) [cytoplasm]
   Genes: HGNC:11033

250. bilirubin beta-diglucuronide transport via bicarbonate countertransport (BILDGLCURt)
   bis(beta-glucosyluronate)bilirubin [extracellular space] + hydrogencarbonate [cytoplasm] <-> bis(beta-glucosyluronate)bilirubin [cytoplasm] + hydrogencarbonate [extracellular space]
   Genes: HGNC:10959

251. bilirubin beta-diglucuronide transport MDR (BILDGLCURte)
   ATP(4-) [cytoplasm] + bis(beta-glucosyluronate)bilirubin [cytoplasm] + H2O [cytoplasm] -> ADP(3-) [cytoplasm] + bis(beta-glucosyluronate)bilirubin [extracellular space] + H+ [cytoplasm] + phosphate [cytoplasm]
   Genes: HGNC:51 or HGNC:53 or HGNC:54

252. Organic anion transporter 5 Utilized transport (r2344)
   bis(beta-glucosyluronate)bilirubin [extracellular space] <-> bis(beta-glucosyluronate)bilirubin [cytoplasm]
   Genes: HGNC:18057

253. bilirubin monoglucuronide transport via bicarbonate countertransport (BILGLCURt)
   mono(glucosyluronic acid)bilirubin(2-) [extracellular space] + hydrogencarbonate [cytoplasm] <-> mono(glucosyluronic acid)bilirubin(2-) [cytoplasm] + hydrogencarbonate [extracellular space]
   Genes: HGNC:10959 or HGNC:10961

254. bilirubin monoglucuronide transport MDR (BILGLCURte)
   ATP(4-) [cytoplasm] + mono(glucosyluronic acid)bilirubin(2-) [cytoplasm] + H2O [cytoplasm] -> ADP(3-) [cytoplasm] + mono(glucosyluronic acid)bilirubin(2-) [extracellular space] + H+ [cytoplasm] + phosphate [cytoplasm]
   Genes: HGNC:51

255. Organic anion transporter 5 Utilized transport (r2353)
   mono(glucosyluronic acid)bilirubin(2-) [extracellular space] <-> mono(glucosyluronic acid)bilirubin(2-) [cytoplasm]
   Genes: HGNC:18057

256. bilirubin transport via bicarbonate countertransport (BILIRUBt2)
   bilirubin(2-) [extracellular space] + hydrogencarbonate [cytoplasm] <-> bilirubin(2-) [cytoplasm] + hydrogencarbonate [extracellular space]
   Genes: HGNC:10959

257. estradiol glucuronide transport via bicarbonate countertransport (ESTRADIOLGLCt)
   17beta-estradiol 3-glucosiduronic acid [extracellular space] + hydrogencarbonate [cytoplasm] <-> 17beta-estradiol 3-glucosiduronic acid [cytoplasm] + hydrogencarbonate [extracellular space]
   Genes: HGNC:10953 or HGNC:10956 or HGNC:10959 or HGNC:10961 or HGNC:13819

258. estrone 3-sulfate transport via bicarbonate countertransport (ESTRONESt)
   estrone 3-sulfate(1-) [extracellular space] + hydrogencarbonate [cytoplasm] <-> estrone 3-sulfate(1-) [cytoplasm] + hydrogencarbonate [extracellular space]
   Genes: HGNC:10952 or HGNC:10953 or HGNC:10956 or HGNC:10959 or HGNC:10961 or HGNC:10962 or HGNC:13819

259. Organic anion transporter 5 Utilized transport (r2342)
   estrone 3-sulfate(1-) [extracellular space] <-> estrone 3-sulfate(1-) [cytoplasm]
   Genes: HGNC:18057

260. glycocholate transport via bicarbonate countertransport (GCHOLAt)
   glycocholate [extracellular space] + hydrogencarbonate [cytoplasm] <-> glycocholate [cytoplasm] + hydrogencarbonate [extracellular space]
   Genes: HGNC:10956 or HGNC:10959 or HGNC:10961

261. bile acid intracellular transport (GCHOLAte)
   glycocholate [extracellular space] <-> glycocholate [cytoplasm]

262. leukotriene C4 transport via bicarbonate countertransport (LEUKTRC4t)
   hydrogencarbonate [cytoplasm] + leukotriene C4(2-) [extracellular space] <-> hydrogencarbonate [extracellular space] + leukotriene C4(2-) [cytoplasm]
   Genes: HGNC:10959 or HGNC:10961

263. taurocholate transport via bicarbonate countertransport (TCHOLAt)
   hydrogencarbonate [cytoplasm] + taurocholate [extracellular space] <-> hydrogencarbonate [extracellular space] + taurocholate [cytoplasm]
   Genes: HGNC:10953 or HGNC:10956 or HGNC:10959 or HGNC:10961

264. Resistance-Nodulation-Cell Division (RND) TCDB:2.A.60.1.14 (r2187)
   taurolithocholic acid sulfate(2-) [extracellular space] + glutathionyl-leuc4 [cytoplasm] + hydrogencarbonate [cytoplasm] <-> taurolithocholic acid sulfate(2-) [cytoplasm] + glutathionyl-leuc4 [extracellular space] + hydrogencarbonate [extracellular space]
   Genes: HGNC:10956

265. Resistance-Nodulation-Cell Division (RND) TCDB:2.A.60.1.14 (r2188)
   taurolithocholic acid sulfate(2-) [extracellular space] + S-(2,4-dinitrophenyl)glutathione [cytoplasm] + hydrogencarbonate [cytoplasm] <-> taurolithocholic acid sulfate(2-) [cytoplasm] + S-(2,4-dinitrophenyl)glutathione [extracellular space] + hydrogencarbonate [extracellular space]
   Genes: HGNC:10956

266. Resistance-Nodulation-Cell Division (RND) TCDB:2.A.60.1.14 (r2483)
   S-(2,4-dinitrophenyl)glutathione [extracellular space] + hydrogencarbonate [extracellular space] + histaminium [cytoplasm] <-> S-(2,4-dinitrophenyl)glutathione [cytoplasm] + hydrogencarbonate [cytoplasm] + histaminium [extracellular space]
   Genes: HGNC:10956

267. ATP-binding Cassette (ABC) TCDB:3.A.1.208.15 (r1532)
   S-(2,4-dinitrophenyl)glutathione [cytoplasm] + ATP(4-) [cytoplasm] + H2O [cytoplasm] -> S-(2,4-dinitrophenyl)glutathione [extracellular space] + ADP(3-) [cytoplasm] + H+ [cytoplasm] + phosphate [cytoplasm]
   Genes: HGNC:56

268. Resistance-Nodulation-Cell Division (RND) TCDB:2.A.60.1.14 (r2495)
   S-(2,4-dinitrophenyl)glutathione [extracellular space] + dopaminium(1+) [cytoplasm] + hydrogencarbonate [extracellular space] <-> S-(2,4-dinitrophenyl)glutathione [cytoplasm] + dopaminium(1+) [extracellular space] + hydrogencarbonate [cytoplasm]
   Genes: HGNC:10956

269. Dopamine uniport (DOPAtu)
   dopaminium(1+) [extracellular space] <-> dopaminium(1+) [cytoplasm]
   Genes: HGNC:10966 or HGNC:10967 or HGNC:10969

270. Resistance-Nodulation-Cell Division (RND) TCDB:2.A.60.1.14 (r2312)
   dopaminium(1+) [extracellular space] + glutathionate(1-) [cytoplasm] + hydrogencarbonate [cytoplasm] <-> dopaminium(1+) [cytoplasm] + glutathionate(1-) [extracellular space] + hydrogencarbonate [extracellular space]
   Genes: HGNC:10956

271. Resistance-Nodulation-Cell Division (RND) TCDB:2.A.60.1.14 (r2494)
   glutathionyl-leuc4 [extracellular space] + dopaminium(1+) [cytoplasm] + hydrogencarbonate [extracellular space] <-> glutathionyl-leuc4 [cytoplasm] + dopaminium(1+) [extracellular space] + hydrogencarbonate [cytoplasm]
   Genes: HGNC:10956

272. ATP-binding Cassette (ABC) TCDB:3.A.1.208.15 (r1531)
   glutathionyl-leuc4 [cytoplasm] + ATP(4-) [cytoplasm] + H2O [cytoplasm] -> glutathionyl-leuc4 [extracellular space] + ADP(3-) [cytoplasm] + H+ [cytoplasm] + phosphate [cytoplasm]
   Genes: HGNC:56

273. Resistance-Nodulation-Cell Division (RND) TCDB:2.A.60.1.14 (r2482)
   glutathionyl-leuc4 [extracellular space] + hydrogencarbonate [extracellular space] + histaminium [cytoplasm] <-> glutathionyl-leuc4 [cytoplasm] + hydrogencarbonate [cytoplasm] + histaminium [extracellular space]
   Genes: HGNC:10956

274. Resistance-Nodulation-Cell Division (RND) TCDB:2.A.60.1.5 (r2198)
   glutathionate(1-) [cytoplasm] + hydrogencarbonate [cytoplasm] + leukotriene C4(2-) [extracellular space] <-> glutathionate(1-) [extracellular space] + hydrogencarbonate [extracellular space] + leukotriene C4(2-) [cytoplasm]
   Genes: HGNC:10959

275. Resistance-Nodulation-Cell Division (RND) TCDB:2.A.60.1.14 (r2308)
   glutathionate(1-) [cytoplasm] + hydrogencarbonate [cytoplasm] + histaminium [extracellular space] <-> glutathionate(1-) [extracellular space] + hydrogencarbonate [extracellular space] + histaminium [cytoplasm]
   Genes: HGNC:10956

276. Resistance-Nodulation-Cell Division (RND) TCDB:2.A.60.1.2 (r2316)
   glutathionate(1-) [cytoplasm] + hydrogencarbonate [cytoplasm] + leukotriene A4(1-) [extracellular space] <-> glutathionate(1-) [extracellular space] + hydrogencarbonate [extracellular space] + leukotriene A4(1-) [cytoplasm]
   Genes: HGNC:10955

277. Resistance-Nodulation-Cell Division (RND) TCDB:2.A.60.1.2 (r2317)
   glutathionate(1-) [cytoplasm] + hydrogencarbonate [cytoplasm] + leukotriene B4(1-) [extracellular space] <-> glutathionate(1-) [extracellular space] + hydrogencarbonate [extracellular space] + leukotriene B4(1-) [cytoplasm]
   Genes: HGNC:10955

278. Resistance-Nodulation-Cell Division (RND) TCDB:2.A.60.1.14 (r2484)
   S-glutathionyl-ethacrynic-acid [extracellular space] + hydrogencarbonate [extracellular space] + histaminium [cytoplasm] <-> S-glutathionyl-ethacrynic-acid [cytoplasm] + hydrogencarbonate [cytoplasm] + histaminium [extracellular space]
   Genes: HGNC:10956

279. ATP-binding Cassette (ABC) TCDB:3.A.1.208.15 (r1533)
   S-glutathionyl-ethacrynic-acid [cytoplasm] + ATP(4-) [cytoplasm] + H2O [cytoplasm] -> S-glutathionyl-ethacrynic-acid [extracellular space] + ADP(3-) [cytoplasm] + H+ [cytoplasm] + phosphate [cytoplasm]
   Genes: HGNC:56

280. Resistance-Nodulation-Cell Division (RND) TCDB:2.A.60.1.14 (r2496)
   S-glutathionyl-ethacrynic-acid [extracellular space] + dopaminium(1+) [cytoplasm] + hydrogencarbonate [extracellular space] <-> S-glutathionyl-ethacrynic-acid [cytoplasm] + dopaminium(1+) [extracellular space] + hydrogencarbonate [cytoplasm]
   Genes: HGNC:10956

281. Histamine uniport (HISTAtu)
   histaminium [extracellular space] <-> histaminium [cytoplasm]
   Genes: HGNC:10966 or HGNC:10967 or HGNC:10969

282. leukotriene B4 transport (LEUKTRB4t)
   leukotriene B4(1-) [extracellular space] <-> leukotriene B4(1-) [cytoplasm]
   Genes: HGNC:18057

283. leukotriene A4 transport (LEUKTRA4t)
   leukotriene A4(1-) [extracellular space] <-> leukotriene A4(1-) [cytoplasm]
   Genes: HGNC:18057

284. Organic anion transporter 5 Utilized transport (r2341)
   leukotriene C4(2-) [extracellular space] <-> leukotriene C4(2-) [cytoplasm]
   Genes: HGNC:18057

285. bile acid intracellular transport (TCHOLAte)
   taurocholate [extracellular space] <-> taurocholate [cytoplasm]

286. phosphate transport in/out via Na+ symporter (PIt8)
   1.5 sodium(1+) [extracellular space] + phosphate [extracellular space] <-> 1.5 sodium(1+) [cytoplasm] + phosphate [cytoplasm]
   Genes: HGNC:10946 or HGNC:10947

287. Transport of 5-oxoprolinate (5OXPROt)
   5-oxoprolinate [extracellular space] + 2 sodium(1+) [extracellular space] <-> 5-oxoprolinate [cytoplasm] + 2 sodium(1+) [cytoplasm]

288. nicotinate transport by SMCT1 (NACSMCTte)
   sodium(1+) [extracellular space] + nicotinic acid [extracellular space] <-> sodium(1+) [cytoplasm] + nicotinic acid [cytoplasm]
   Genes: HGNC:19119